AGORA 1.03 Adlercreutzia equolifaciens DSM 19450: Alanine and aspartate metabolism
Organism: Adlercreutzia equolifaciens DSM 19450
7 reactions and 9 genes.

1. Alanine Racemase, EC 5.1.1.1
   L-alanine <=> D-alanine  (cytosol)
   Genes: g.210980.CDS.1227

2. D-alanine--D-alanine ligase (EC 6.3.2.4)
   2 D-alanine + ATP => ADP + D-Alanyl-D-alanine + H+ + phosphate  (cytosol)
   Genes: g.210980.CDS.462 or g.210980.CDS.2042

3. Argininosuccinate Lyase, EC 4.3.2.1
   N(omega)-(L-Arginino)succinate <=> L-argininium(1+) + Fumarate  (cytosol)
   Genes: g.210980.CDS.226

4. argininosuccinate synthase, reversible
   L-aspartate(1-) + ATP + L-citrulline <=> AMP + N(omega)-(L-Arginino)succinate + H+ + Diphosphate  (cytosol)
   Genes: g.210980.CDS.52

5. Asparagine Synthase (Glutamine-Hydrolysing), EC 6.3.5.4
   L-aspartate(1-) + ATP + L-glutamine + H2O => AMP + L-asparagine + L-glutamate(1-) + H+ + Diphosphate  (cytosol)
   Genes: g.210980.CDS.1982

6. L-Asparagine Amidohydrolase / Cyanoamino Acid Metabolism / Nitrogen Metabolism Ec:3.5.1.1 Ec:3.5.1.38
   L-asparagine + H2O => L-aspartate(1-) + Ammonium  (cytosol)
   Genes: g.210980.CDS.1857

7. Aspartate Transaminase, EC 2.6.1.1
   2-Oxoglutarate + L-aspartate(1-) <=> L-glutamate(1-) + Oxaloacetate  (cytosol)
   Genes: g.210980.CDS.2137 or g.210980.CDS.85